Phenylalanine metabolism in Lactobacillus gasseri CECT 5714
Subsystem of AGORA2 Lactobacillus gasseri CECT 5714, a genome-scale metabolic model of Lactobacillus gasseri CECT 5714, version 2.01. It holds 8 reactions and 4 genes.
Reactions are grouped by the subsystem they have in other AGORA2 strains.

reaction | equation | compartment | EC | gene rule | PMID
DDPA: 3-deoxy-D-arabino-heptulosonate 7-phosphate synthetase | D-Erythrose 4-phosphate + Water + Phosphoenolpyruvate -> 2-Dehydro-3-deoxy-D-arabino-heptonate 7-phosphate + hydrogenphosphate | cytoplasm | 4.1.2.15 | - | -
DHQS: 3-dehydroquinate synthase | 2-Dehydro-3-deoxy-D-arabino-heptonate 7-phosphate -> 3-Dehydroquinate + hydrogenphosphate | cytoplasm | 4.2.3.4 | - | -
DHQTi: 3-dehydroquinate dehydratase, irreversible | 3-Dehydroquinate -> 3-Dehydroshikimate + Water | cytoplasm | 4.2.1.10 | A131_RS08360 or WP_003655353.1 | -
SHK3Dr: shikimate dehydrogenase | 3-Dehydroshikimate + proton + Nicotinamide adenine dinucleotide phosphate - reduced <-> Nicotinamide adenine dinucleotide phosphate + Shikimate | cytoplasm | 1.1.1.25 | - | -
SHKK: shikimate kinase | ATP + Shikimate -> ADP + proton + Shikimate 5-phosphate | cytoplasm | 2.7.1.71 | - | -
PSCVT: 3-phosphoshikimate 1-carboxyvinyltransferase | Phosphoenolpyruvate + Shikimate 5-phosphate <-> 5-O-(1-Carboxyvinyl)-3-phosphoshikimate + hydrogenphosphate | cytoplasm | 2.5.1.19 | - | -
CHORS: chorismate synthase | 5-O-(1-Carboxyvinyl)-3-phosphoshikimate -> chorismate + hydrogenphosphate | cytoplasm | 4.2.3.5 | - | -
PHYCBOXL: L-Phenylalanine Carboxy-Lyase | proton + L-phenylalanine -> Carbon dioxide + 2-phenylethanamine | cytoplasm | 4.1.1.28, 4.1.1.53 | A131_RS00180 or WP_035422689.1 | -

Genes: A131_RS08360, WP_003655353.1, A131_RS00180, WP_035422689.1